One subsystem of Path2Models BMID000000142273, a genome-scale metabolic model of Escherichia coli (strain ATCC 9637 / CCM 2024 / DSM 1116 / NCIMB 8666 / NRRL B-766 / W): 4 reactions and 3 genes.
The model assigns no subsystems; reactions are grouped by the KEGG pathway of their KEGG reaction, so a group may be only a fragment of its pathway. Arrows are two-way because the pipeline did not curate directions.

1. Phenylacetaldehyde:NAD+ oxidoreductase, EC 1.2.1.39, 1.2.1.5
   H2O + phenylacetaldehyde + NAD(+) ⇌ 2 H(+) + NADH(2-) + phenylacetate  (intracellular)
   Genes: ECW_m1519 or MetaCyc_GJE5_1516_MONOMER

2. acrylamide hydro-lyase, EC 4.2.1.66, 4.2.1.84
   H2O + acrylonitrile ⇌ acrylamide  (intracellular)

3. R05551, EC 3.5.1.4, 3.5.1.49
   H2O + acrylamide ⇌ acrylate + NH4(+)  (intracellular)
   Genes: MetaCyc_GJE5_679_MONOMER

4. Acrylonitrile aminohydrolase, EC 3.5.5.1, 3.5.5.5, 3.5.5.7
   H(+) + 2 H2O + acrylonitrile ⇌ H(+) + acrylate + NH4(+)  (intracellular)

Subsystem: Styrene degradation